Cardiolipin Biosynthesis CL(13:0/i-17:0/i-21:0/23:0) (SMP0198397)

Organism: Homo sapiens
Category: Metabolite Pathway / Metabolic

Summary
Cardiolipin (CL) is an important component of the inner mitochondrial membrane where it constitutes about 20% of the total lipid composition. It is essential for the optimal function of numerous enzymes that are involved in mitochondrial energy metabolism (Wikipedia). Cardiolipin biosynthesis occurs mainly in the mitochondria, but there also exists an alternative synthesis route for CDP-diacylglycerol that takes place in the endoplasmic reticulum. This second route may supplement this pathway. All membrane-localized enzymes are coloured dark green in the image. First, dihydroxyacetone phosphate (or glycerone phosphate) from glycolysis is used by the cytosolic enzyme glycerol-3-phosphate dehydrogenase [NAD(+)] to synthesize sn-glycerol 3-phosphate. Second, the mitochondrial outer membrane enzyme glycerol-3-phosphate acyltransferase esterifies an acyl-group to the sn-1 position of sn-glycerol 3-phosphate to form 1-acyl-sn-glycerol 3-phosphate (lysophosphatidic acid or LPA). Third, the enzyme 1-acyl-sn-glycerol-3-phosphate acyltransferase converts LPA into phosphatidic acid (PA or 1,2-diacyl-sn-glycerol 3-phosphate) by esterifying an acyl-group to the sn-2 position of the glycerol backbone. PA is then transferred to the inner mitochondrial membrane to continue cardiolipin synthesis. Fourth, magnesium-dependent phosphatidate cytidylyltransferase catalyzes the conversion of PA into CDP-diacylglycerol. Fifth, CDP-diacylglycerol--glycerol-3-phosphate 3-phosphatidyltransferase synthesizes phosphatidylglycerophosphate (PGP). Sixth, phosphatidylglycerophosphatase and protein-tyrosine phosphatase dephosphorylates PGP to form phosphatidylglycerol (PG). Last, cardiolipin synthase catalyzes the synthesis of cardiolipin by transferring a phosphatidyl group from a second CDP-diacylglycerol to PG. It requires a divalent metal cation cofactor.

References
PMID 16678169, PMID 21173190, PMID 22409430, PMID 16460752, PMID 24549054, PMID 7772607, PMID 14702039, PMID 17974005